39498.0 (lanl/friendlyNets): genome-scale metabolic model of [Eubacterium] yurii
File 39498.0.xml in the GitHub repository lanl/friendlyNets.

The model has 859 reactions, 840 metabolites and 514 genes. Metabolites by compartment: cytosol 744, extracellular space 96.
The model file names no subsystems; reactions are grouped by the subsystem or pathway that their identifiers have in BiGG, VMH, KEGG or MetaCyc, so a group may be only a fragment of its pathway.

Subsystems (reactions, genes):
- Reactions with no subsystem: 149, 157
- Transport: 102, 75
- Exchange and demand reactions: 99, 0
- Pyrimidine metabolism: 58, 29
- Purine metabolism: 53, 38
- Porphyrin and chlorophyll metabolism: 31, 22
- Fatty acid biosynthesis: 23, 9
- Glycine, serine and threonine metabolism: 17, 18
- Cysteine and methionine metabolism: 15, 13
- Amino sugar and nucleotide sugar metabolism: 14, 11
- Terpenoid backbone biosynthesis: 13, 8
- Nicotinate and nicotinamide metabolism: 13, 9
- Pantothenate and CoA biosynthesis: 11, 6
- One carbon pool by folate: 10, 8
- Valine, leucine and isoleucine biosynthesis: 10, 9
- Glycolysis / Gluconeogenesis: 10, 13
- Ubiquinone and other terpenoid-quinone biosynthesis: 10, 3
- Riboflavin metabolism: 9, 5
- Pentose phosphate pathway: 9, 8
- Lysine biosynthesis: 9, 7
- Thiamine metabolism: 8, 6
- Phenylalanine, tyrosine and tryptophan biosynthesis: 8, 5
- Alanine, aspartate and glutamate metabolism: 8, 9
- Arginine and proline metabolism: 7, 6
- Fatty Acid Degradation: 7, 3
- Peptidoglycan biosynthesis: 6, 4
- Starch and sucrose metabolism: 6, 6
- Pyruvate metabolism: 6, 6
- Galactose metabolism: 6, 6
- Lipopolysaccharide biosynthesis: 6, 6
- biotin biosynthesis I: 6, 4
- Glycerophospholipid metabolism: 5, 4
- Propanoate metabolism: 5, 7
- Streptomycin biosynthesis: 4, 4
- Methane metabolism: 4, 3
- Histidine metabolism: 4, 4
- Folate biosynthesis: 4, 5
- Fructose and mannose metabolism: 3, 2
- superpathway of chorismate metabolism: 3, 2
- Nitrogen metabolism: 3, 2
- Carbon fixation in photosynthetic organisms: 3, 2
- Valine, leucine and isoleucine degradation: 3, 1
- Biotin metabolism: 3, 1
- D-Glutamine and D-glutamate metabolism: 3, 4
- Glutathione metabolism: 3, 4
- molybdenum cofactor biosynthesis: 3, 4
- ubiquinol-8 biosynthesis (eukaryotic): 3, 0
- glycine biosynthesis II: 3, 0
- Lysine degradation: 2, 1
- Glyoxylate and dicarboxylate metabolism: 2, 4
- Taurine and hypotaurine metabolism: 2, 2
- Citrate cycle (TCA cycle): 2, 2
- Phenylalanine metabolism: 2, 7
- Pentose and glucuronate interconversions: 2, 2
- Vitamin B6 metabolism: 2, 3
- Tryptophan metabolism: 2, 3
- D-Alanine metabolism: 2, 2
- Glycerolipid metabolism: 2, 4
- beta-Alanine metabolism: 2, 2
- glycine betaine biosynthesis IV (from glycine): 2, 0
- L-histidine degradation II: 2, 0
- Biosynthesis of siderophore group nonribosomal peptides: 1, 2
- Benzoate degradation: 1, 1
- S-adenosyl-L-methionine cycle I: 1, 1
- (aminomethyl)phosphonate degradation: 1, 1
- poly(ribitol phosphate) wall teichoic acid biosynthesis I (B. subtilis): 1, 1
- Cyanoamino acid metabolism: 1, 1
- L-lysine biosynthesis I: 1, 1
- superoxide radicals degradation: 1, 1
- rubber biosynthesis: 1, 1
- Butanoate metabolism: 1, 1
- heterolactic fermentation: 1, 1
- ophiobolin F biosynthesis: 1, 2
- enterobacterial common antigen biosynthesis: 1, 1
- phenylmercury acetate degradation: 1, 1
- aerobic respiration I (cytochrome c): 1, 1
- Selenocompound metabolism: 1, 1
- Fatty acid elongation: 1, 1
- Carbon fixation pathways in prokaryotes: 1, 1
- L-ascorbate degradation I (bacterial, anaerobic): 1, 1
- Aminobenzoate degradation: 1, 3
- 9-decynoate biosynthesis: 1, 2
- sedoheptulose bisphosphate bypass: 1, 1
- pentose phosphate pathway (oxidative branch) I: 1, 1
- Xylene degradation: 1, 2
- thiamine diphosphate biosynthesis I (E. coli): 1, 1
- base-degraded thiamine salvage: 1, 1
- reductive acetyl coenzyme A pathway I (homoacetogenic bacteria): 1, 1
- methylerythritol phosphate pathway I: 1, 1
- glycogen degradation I: 1, 2
- L-lysine degradation VII: 1, 0
- choline-O-sulfate degradation: 1, 0
- trehalose biosynthesis I: 1, 0
- pyridoxal 5'-phosphate biosynthesis II: 1, 0
- mixed acid fermentation: 1, 0
- ATP biosynthesis: 1, 0

Biomass reaction biomass: 0.00719528 Siroheme + 0.0251172 Phosphatidylglycerol dioctadecanoyl + 0.00719528 Sulfate + 0.00309563 Stearoyllipoteichoic acid (n=24), linked, glucose substituted + 0.0251172 phosphatidylethanolamine dioctadecanoyl + 0.00719528 Heme + 0.0251172 Stearoylcardiolipin (B. subtilis) + 0.00309563 tcam + 0.00719528 Ca2+ + 0.00309563 Stearoyllipoteichoic acid (n=24), linked, D-alanine substituted + 0.0116907 dGTP + 0.00719528 S-Adenosyl-L-methionine + 0.409331 Glycine + 0.176189 L-Phenylalanine + RNA transcription + Protein biosynthesis + 0.161028 L-Proline + 0.00719528 Calomide + 0.00719528 Mn2+ + 0.00719528 Tetrahydrofolate + 0.00719528 FAD + 0.0544956 L-Tryptophan + 0.0151845 TTP + 0.0424026 GTP + 0.00309563 glycerol teichoic acid (n=45), linked, unsubstituted + 0.11104 L-Tyrosine + 0.186842 L-Threonine + 0.00309563 Stearoyllipoteichoic acid (n=24), linked, unsubstituted + 0.267561 L-Alanine + 0.0261242 CTP + 0.261005 L-Glutamine + 41.2914 ATP + 0.00719528 NADP + 0.056954 L-Cysteine + 0.00719528 Fe2+ + 0.00719528 BIOT + 0.193398 L-Arginine + 0.00719528 Putrescine + 0.34746 L-Leucine + 0.00719528 UDP-N-acetylglucosamine + 0.00719528 CoA + 0.00719528 ACP + 0.00719528 Spermidine + 0.00309563 Stearoyllipoteichoic acid (n=24), linked, N-acetyl-D-glucosamine + 0.148326 L-Aspartate + 0.00719528 TPP + 0.00309563 glycerol teichoic acid (n=45), linked, D-ala substituted + 0.00719528 Mg + 0.00309563 Bactoprenyl diphosphate + 0.00719528 NAD + DNA replication + 0.261005 L-Glutamate + 0.00309563 Peptidoglycan polymer (n subunits) + 0.0151845 dATP + 0.00719528 FMN + 0.00719528 K+ + 0.216753 L-Serine + 0.00719528 GSH + 0.00719528 Zn2+ + 0.00719528 Menaquinone 8 + 0.307716 L-Valine + 0.148326 L-Asparagine + 41.257 H+ + 0.0819482 L-Histidine + 0.113498 L-Methionine + 0.00719528 Cl- + 0.0116907 dCTP + 0.00719528 Riboflavin + 0.270429 L-Isoleucine + 0.0282247 UTP + 0.00719528 5-Methyltetrahydrofolate + 0.00719528 fe3 + 0.323695 L-Lysine + 0.00719528 10-Formyltetrahydrofolate + 0.00309563 glycerol teichoic acid (n=45), linked, glucose substituted + 0.00719528 Ubiquinone-8 + 0.00719528 Co2+ + 0.00719528 Cu2+ + 0.00719528 Pyridoxal phosphate + 0.00719528 2-Demethylmenaquinone 8 => 0.00719528 apo-ACP + Biomass + 0.00719528 Cobinamide + 41.2498 Phosphate + 0.00719528 Dimethylbenzimidazole + 41.257 ADP + 0.0123825 Peptidoglycan polymer (n-1 subunits) + 45.354 H2O + 0.184897 PPi